# Cardiolipin Biosynthesis CL(10:0/14:0/22:1(9Z)/26:1(11Z)) (SMP0003454, PW004252)

Organism: Saccharomyces cerevisiae
Category: Metabolite Pathway / Metabolic

## Summary
The biosynthesis of cardiolipin (CL) begins in the endoplasmic reticulum. Glycerone phosphate interacts with an NADPH resulting in the release of NADP and glycerol 3-phosphate. Glycerol 3-phosphate reacts with glycerol-3-phosphate O-acyltransferase resulting in the release of 1-acyl-sn-glycerol 3-phosphate (lysophosphatidic acid or LysoPA). The resulting compound reacts with an acyl-CoA via lysophosphatidate acyltransferase, resulting in the release of a phosphatidic acid (PA or 1,2-diacyl-sn-glycerol 3-phosphate). Phosphatidic acid is transported to the mitochondrial outer membrane. Once in, it gets transported into the mitochondrial inner membrane. The phosphatidic acid reacts with cytidine triphosphate through a phosphatidate cytidyltransferase resulting in the release of a CDP-diacylglycerol (CDP-DG). The resulting compound reacts with a glycerol 3-phosphate through a CDP-diacylglycerol-glycerol-3-phosphate 3-phosphatidyltransferase resulting in the release of cytidine monophosphate and phosphatidylglycerophosphate (PGP). PGP reacts with phosphatidylglycerophosphatase GEP4 resulting in the release of phosphatidylglycerol (PG). PG reacts with a CDP-DG through a cardiolipin synthase resulting in the release of CL and cytidine monophosphate. Cardiolipin remodelling begins with the removal of an acyl chain to form 1-monolysocardiolipin (1-MLCL) via the lipase Cld1p. This is followed by the enzyme Taz1p transferring an acyl chain from a phospholipid (e.g. phosphatidylcholine) to reform cardiolipin.

## Reactions and transport
1. Hydrogen Ion + Glycerone phosphate + NADPH => NADP + Glycerol 3-phosphate
2. (2E)-Hexadecenoyl-CoA + Glycerol 3-phosphate => Coenzyme A + 1-palmitoylglycerol 3-phosphate; catalyst: Glycerol-3-phosphate O-acyltransferase (GPT2, SCT1)
3. Palmityl-CoA + 1-palmitoylglycerol 3-phosphate => Coenzyme A + PA(10:0/14:0); catalyst: oleoyl-CoA: lysophosphatidate acyltransferase (LOA1, ALE1, TGL4, SLC1, TGL5)
4. Transport: PA(10:0/14:0) [Mitochondrial Outer Membrane] => PA(10:0/14:0) [Inner Membrane]; transporter: Ups1/Mdm35p heterodimer (UPS1, MDM35)
5. Transport: PA(10:0/14:0) [Endoplasmic Reticulum] => PA(10:0/14:0) [Mitochondrial Outer Membrane]; transporter: ERMES COMPLEX (MMM1, MDM12, MDM10, MDM34)
6. PA(10:0/14:0) + Cytidine triphosphate + Hydrogen Ion => CDP-DG(10:0/14:0) + Pyrophosphate; catalyst: Phosphatidate cytidylyltransferase (CDS1, TAM41); EC 2.7.7.41
7. CDP-DG(10:0/14:0) + Glycerol 3-phosphate => Cytidine monophosphate + PGP(16:0/16:0) + Hydrogen Ion; catalyst: CDP-diacylglycerol--glycerol-3-phosphate 3-phosphatidyltransferase (PGS1); EC 2.7.8.5
8. Water + PGP(16:0/16:0) => PG(16:0/16:0) + Phosphate; catalyst: Phosphatidylglycerophosphatase GEP4, mitochondrial (GEP4); EC 3.1.3.27
9. PG(16:0/16:0) + CDP-DG(22:1(9Z)/26:1(11Z)) => Cytidine monophosphate + Hydrogen Ion + CL(10:0/14:0/22:1(9Z)/26:1(11Z)); catalyst: Cardiolipin synthase (CMP-forming) (CRD1); EC 2.7.8.41
10. CL(10:0/14:0/22:1(9Z)/26:1(11Z)) => CL(10:0/14:0/22:1(9Z)/26:1(11Z)) (the change is not specified)
11. CL(10:0/14:0/22:1(9Z)/26:1(11Z)) => 1-MLCL(0:0/16:0/16:0/16:0); catalyst: lipase Cldp1 (CENPK1137D_3078)
12. 1-MLCL(0:0/16:0/16:0/16:0) => 2-MLCL(16:0/16:0/16:0/0:0)
13. 2-MLCL(16:0/16:0/16:0/0:0) => 2-MLCL(16:0/16:0/16:0/0:0) (the change is not specified)
14. 2-MLCL(16:0/16:0/16:0/0:0) => CL(10:0/14:0/22:1(9Z)/26:1(11Z)); catalyst: transacylase Taz1p (CENPK1137D_1833)

## Proteins
Glycerol-3-phosphate O-acyltransferase 2 (GPT2, P36148); Glycerol-3-phosphate O-acyltransferase 1 (SCT1, P32784); acyl-CoA:lyso-phospholipid acyltransferase (ALE1, Q08548); Probable 1-acyl-sn-glycerol-3-phosphate acyltransferase (SLC1, P33333); Lipase 4 (TGL4, P36165); Lysophosphatidic acid:oleoyl-CoA acyltransferase 1 (LOA1, Q06508); Lipase 5 (TGL5, Q12043); CDP-diacylglycerol--glycerol-3-phosphate 3-phosphatidyltransferase (PGS1, P25578); Phosphatidate cytidylyltransferase, mitochondrial (TAM41, P53230); Phosphatidylglycerophosphatase GEP4, mitochondrial (GEP4, P38812); Protein UPS1, mitochondrial (UPS1, Q05776); Mitochondrial distribution and morphology protein 34 (MDM34, P53083); Phosphatidate cytidylyltransferase (CDS1, P38221); Mitochondrial distribution and morphology protein 35 (MDM35, O60200); Maintenance of mitochondrial morphology protein 1 (MMM1, P41800); Mitochondrial distribution and morphology protein 10 (MDM10, P18409); Mitochondrial distribution and morphology protein 12 (MDM12, Q92328); Cardiolipin synthase (CMP-forming) (CRD1, Q07560); lipase Cldp1 (CENPK1137D_3078, N1P9W4); transacylase Taz1p (CENPK1137D_1833, N1NWI7)

## Metabolites
(2E)-Hexadecenoyl-CoA; 1-MLCL(0:0/16:0/16:0/16:0); 1-palmitoylglycerol 3-phosphate; 2-MLCL(16:0/16:0/16:0/0:0); CDP-DG(10:0/14:0); CDP-DG(22:1(9Z)/26:1(11Z)); CL(10:0/14:0/22:1(9Z)/26:1(11Z)); Coenzyme A; Cytidine monophosphate; Cytidine triphosphate; Glycerol 3-phosphate; Glycerone phosphate; Hydrogen Ion; NADP; NADPH; PA(10:0/14:0); PG(16:0/16:0); PGP(16:0/16:0); Palmityl-CoA; Phosphate; Pyrophosphate; Water

## References
PMID 8196651, PMID 7961476, PMID 15210723, PMID 7476212, PMID 8789261, PMID 9169874, PMID 11544256, PMID 8196765, PMID 24374639, PMID 7608137, PMID 1332308, PMID 8972579, PMID 8203164